gluconeogenesis I in Ruminococcus bromii
Subsystem of Generated by homology with MetaCyc database (JunGeng/Microbiota-D3), a genome-scale metabolic model of Ruminococcus bromii. It holds 10 reactions and 11 genes.

- beta-D-fructose 1,6-bisphosphate + H2O → beta-D-fructofuranose 6-phosphate + phosphate in the system. fructose-1,6-bisphosphatase;fructose 1,6-bisphosphatase;fructose-1,6-biphosphate phosphatase (EC 3.1.3.11), encoded by WP_092976872.1.
- D-glucose-6-phosphate ⇌ beta-D-fructofuranose 6-phosphate in the system. phosphohexose isomerase;phosphoglucose isomerase;glucose-6-phosphate isomerase;Glucose-6-phosphate isomerase;glucose 6-phosphate isomerase (EC 5.3.1.9), encoded by WP_092976013.1.
- beta-D-fructose 1,6-bisphosphate ⇌ glycerone phosphate + D-glyceraldehyde 3-phosphate in the system. fructose-bisphosphate aldolase;fructose-1,6-bisphosphate aldolase;D-fructose-1,6-bisphosphate D-glyceraldehyde-3-phosphate-lyase (glycerone-phosphate-forming);fructose bisphosphate aldolase;D-fructose 1,6-bisphosphate aldolase (EC 4.1.2.13), encoded by WP_092978999.1.
- D-glyceraldehyde 3-phosphate ⇌ glycerone phosphate in the system. triose phosphate isomerase;D-glyceraldehyde-3-phosphate aldose-ketose-isomerase;triosephosphate isomerase;triose-phosphate isomerase (EC 5.3.1.1), encoded by WP_092973848.1 or WP_092973851.1.
- D-glyceraldehyde 3-phosphate + NAD+ + phosphate ⇌ 3-phospho-D-glyceroyl-phosphate + NADH + H+ in the system. glyceraldehyde-3-phosphate dehydrogenase;NAD-dependent glyceraldehyde-3-phosphate dehydrogenase;NAD+-dependent glyceraldehyde-3-phosphate dehydrogenase;glyceraldehyde 3-phosphate dehydrogenase (EC 1.2.1.12), encoded by WP_092977873.1.
- ATP + 3-phospho-D-glycerate ⇌ ADP + 3-phospho-D-glyceroyl-phosphate in the system. phosphoglycerate kinase;3-phosphoglycerate kinase (EC 2.7.2.3), encoded by WP_092973851.1.
- 2-phospho-D-glycerate ⇌ 3-phospho-D-glycerate in the system. 2,3-bisphosphoglycerate-independent phosphoglycerate mutase;2,3-bisphosphoglycerate-dependent phosphoglycerate mutase;cofactor-independent phosphoglycerate mutase (EC 5.4.2.12), encoded by WP_092973747.1 or WP_092973842.1.
- 2-phospho-D-glycerate ⇌ phosphoenolpyruvate + H2O in the system. enolase;phosphoglycerate enolase;phosphopyruvate hydratase (EC 4.2.1.11), encoded by WP_092974938.1.
- ATP + oxaloacetate → ADP + CO2 + phosphoenolpyruvate in the system. phosphoenolpyruvate carboxykinase (ATP) (EC 4.1.1.49), encoded by WP_092978207.1.
- (S)-malate + NADP+ → CO2 + NADPH + pyruvate in the system. malate dehydrogenase (oxaloacetate-decarboxylating) (NADP+) (EC 1.1.1.40), encoded by WP_092979053.1.